Path2Models BMID000000141247: Atrazine degradation
Organism: Cupriavidus necator (strain ATCC 17699 / H16 / DSM 428 / Stanier 337)
9 reactions and 13 genes.
The model assigns no subsystems; reactions are grouped by the KEGG pathway of their KEGG reaction, so a group may be only a fragment of its pathway. Arrows are two-way because the pipeline did not curate directions.

1. Urea amidohydrolase (MNXR5297_i), EC 3.5.1.5
   2 H(+) + urea + H2O <-> CO(2) + 2 NH4(+)  (intracellular)
   Genes: H16_A1081 or H16_A1083 or H16_A1084 or MetaCyc_GJUJ_1078_MONOMER or MetaCyc_GJUJ_1080_MONOMER or MetaCyc_GJUJ_1081_MONOMER

2. urea-1-carboxylate amidohydrolase (MNXR681_i), EC 3.5.1.54
   3 H(+) + urea-1-carboxylate + H2O <-> 2 CO(2) + 2 NH4(+)  (intracellular)
   Genes: MetaCyc_GJUJ_5458_MONOMER or MetaCyc_GJUJ_124_MONOMER or MetaCyc_GJUJ_125_MONOMER

3. R06970 (MNXR60341_i), EC 3.5.4.-
   H(+) + H2O + Cyromazine <-> NH4(+) + N-cyclopropylammeline  (intracellular)
   Genes: H16_B0862

4. R06971 (MNXR17040_i), EC 3.5.4.-
   H(+) + H2O + N-cyclopropylammeline <-> NH4(+) + N-cyclopropylammelide  (intracellular)
   Genes: H16_B0862

5. R06972 (MNXR60342_i), EC 3.5.4.-
   H(+) + H2O + N-cyclopropylammelide <-> cyanuric acid + cyclopropylamine  (intracellular)
   Genes: H16_B0862

6. N-Isopropylammelide isopropylaminohydrolase (MNXR6545_i), EC 3.5.99.4
   H(+) + N-isopropylammelide + H2O <-> cyanuric acid + isopropylaminium  (intracellular)
   Genes: MetaCyc_GJUJ_781_MONOMER

7. 4-(ethylamino)-2-hydroxy-6-(isopropylamino)-1,3,5-triazine ethylaminohydrolase (MNXR60338_i), EC 3.5.99.3
   H2O + 4-amino-6-chloro-1,3,5-triazin-2-ol <-> 2 H(+) + ammelide + Cl(-)  (intracellular)
   Genes: H16_A1363

8. Atrazine chlorohydrolase (MNXR899_i), EC 3.8.1.8
   H2O + atrazine <-> H(+) + 4-ethylamino-6-isopropylamino-1,3,5-triazin-2-ol + Cl(-)  (intracellular)
   Genes: MetaCyc_GJUJ_1360_MONOMER

9. 4-(Ethylamino)-2-hydroxy-6-(isopropylamino)-1,3,5-triazine ethylaminohydrolase (MNXR6544_i), EC 3.5.99.3
   H(+) + 4-ethylamino-6-isopropylamino-1,3,5-triazin-2-ol + H2O <-> N-isopropylammelide + ethylamine  (intracellular)
   Genes: H16_A1363 or MetaCyc_GJUJ_1360_MONOMER